A KEGG organism pathway
Organism: Thiomicrolovo zhangzhouensis (Prokaryotes > Bacteria > Campylobacterota > Thiomicrolovo)
The steps and any description are KEGG's general ones. This genome's genes are matched to them by orthology.
Only part of this genome's gene assignments is listed here. (part 2 of 3)

Reaction sequence 19 (genes listed for only part of it):
(1) Sulfate <=> Adenylyl sulfate. ATP + Sulfate <=> Diphosphate + Adenylyl sulfate (R00529, EC 2.7.7.4). Catalysed by sulfate adenylyltransferase subunit 1: cysN (WCX18_11600), cysN (WCX18_12725); sulfate adenylyltransferase subunit 2: cysD (WCX18_11605), cysD (WCX18_12730).
(2) Adenylyl sulfate <=> 3'-Phosphoadenylyl sulfate. ATP + Adenylyl sulfate <=> ADP + 3'-Phosphoadenylyl sulfate (R00509, EC 2.7.1.25). Catalysed by adenylylsulfate kinase: cysC (WCX18_11590).
(3) 3'-Phosphoadenylyl sulfate <=> Sulfite. Reaction R02021.
(4) Sulfite <=> Hydrogen sulfide. Reaction R00858 or R00859.

Reaction sequence 20 (genes listed for only part of it):
(1) 3-Methyl-2-oxobutanoic acid + Acetyl-CoA <=> alpha-Isopropylmalate. alpha-Isopropylmalate + CoA <=> Acetyl-CoA + 3-Methyl-2-oxobutanoic acid + H2O (R01213, EC 2.3.3.13). Catalysed by 2-isopropylmalate synthase: leuA (WCX18_02120).
(2) alpha-Isopropylmalate => (2R,3S)-3-Isopropylmalate. Reaction R03968 then R04001.
(3) (2R,3S)-3-Isopropylmalate <=> 4-Methyl-2-oxopentanoate. (2R,3S)-3-Isopropylmalate + NAD+ <=> (2S)-2-Isopropyl-3-oxosuccinate + NADH + H+ (R04426, EC 1.1.1.85). Catalysed by 3-isopropylmalate dehydrogenase: leuB (WCX18_06215). Then: 4-Methyl-2-oxopentanoate + CO2 <=> (2S)-2-Isopropyl-3-oxosuccinate (R01652). Non-enzymatic.

Reaction sequence 21 (genes listed for only part of it):
(1) D-Glucose 1-phosphate <=> dTDP-glucose. Reaction R02328.
(2) dTDP-glucose <=> dTDP-4-oxo-6-deoxy-D-glucose. dTDP-glucose <=> dTDP-4-oxo-6-deoxy-D-glucose + H2O (R06513, EC 4.2.1.46). Catalysed by dTDP-glucose 4,6-dehydratase: rfbB (WCX18_11555).
(3) dTDP-4-oxo-6-deoxy-D-glucose <=> dTDP-4-dehydro-beta-L-rhamnose. Reaction R06514.
(4) dTDP-4-dehydro-beta-L-rhamnose <=> dTDP-L-rhamnose. dTDP-L-rhamnose + NADP+ <=> dTDP-4-dehydro-beta-L-rhamnose + NADPH + H+ (R02777, EC 1.1.1.133). Catalysed by dTDP-4-dehydrorhamnose reductase: rfbD (WCX18_11560).

Reaction sequence 22 (genes listed for only part of it):
(1) 5-Phospho-alpha-D-ribose 1-diphosphate + L-Glutamine <=> 5-Phosphoribosylamine. 5-Phosphoribosylamine + Diphosphate + L-Glutamate <=> L-Glutamine + 5-Phospho-alpha-D-ribose 1-diphosphate + H2O (R01072, EC 2.4.2.14). Catalysed by amidophosphoribosyltransferase: purF (WCX18_11755).
(2) 5-Phosphoribosylamine <=> 5'-Phosphoribosylglycinamide. ATP + 5-Phosphoribosylamine + Glycine <=> ADP + Orthophosphate + 5'-Phosphoribosylglycinamide (R04144, EC 6.3.4.13). Catalysed by phosphoribosylamine---glycine ligase: purD (WCX18_10400).
(3) 5'-Phosphoribosylglycinamide <=> 5'-Phosphoribosyl-N-formylglycinamide. 10-Formyltetrahydrofolate + 5'-Phosphoribosylglycinamide <=> Tetrahydrofolate + 5'-Phosphoribosyl-N-formylglycinamide (R04325, EC 2.1.2.2). Catalysed by phosphoribosylglycinamide formyltransferase 1: purN (WCX18_00650).
(4) 5'-Phosphoribosyl-N-formylglycinamide <=> 2-(Formamido)-N1-(5'-phosphoribosyl)acetamidine. ATP + 5'-Phosphoribosyl-N-formylglycinamide + L-Glutamine + H2O <=> ADP + Orthophosphate + 2-(Formamido)-N1-(5'-phosphoribosyl)acetamidine + L-Glutamate (R04463, EC 6.3.5.3). Catalysed by phosphoribosylformylglycinamidine synthase subunit PurS: purS (WCX18_08460); phosphoribosylformylglycinamidine synthase subunit PurQ / glutaminase: purQ (WCX18_08465); phosphoribosylformylglycinamidine synthase subunit PurL: purL (WCX18_03285).
(5) 2-(Formamido)-N1-(5'-phosphoribosyl)acetamidine <=> Aminoimidazole ribotide. ATP + 2-(Formamido)-N1-(5'-phosphoribosyl)acetamidine <=> ADP + Orthophosphate + Aminoimidazole ribotide (R04208, EC 6.3.3.1). Catalysed by phosphoribosylformylglycinamidine cyclo-ligase: purM (WCX18_01220).
(6) Aminoimidazole ribotide <=> 5-Carboxyamino-1-(5-phospho-D-ribosyl)imidazole. Reaction R07404.
(7) 5-Carboxyamino-1-(5-phospho-D-ribosyl)imidazole <=> 1-(5-Phospho-D-ribosyl)-5-amino-4-imidazolecarboxylate. Reaction R07405.
(8) 1-(5-Phospho-D-ribosyl)-5-amino-4-imidazolecarboxylate <=> 1-(5'-Phosphoribosyl)-5-amino-4-(N-succinocarboxamide)-imidazole. ATP + 1-(5-Phospho-D-ribosyl)-5-amino-4-imidazolecarboxylate + L-Aspartate <=> ADP + Orthophosphate + 1-(5'-Phosphoribosyl)-5-amino-4-(N-succinocarboxamide)-imidazole (R04591, EC 6.3.2.6). Catalysed by phosphoribosylaminoimidazole-succinocarboxamide synthase: purC (WCX18_08455).
(9) 1-(5'-Phosphoribosyl)-5-amino-4-(N-succinocarboxamide)-imidazole <=> 1-(5'-Phosphoribosyl)-5-amino-4-imidazolecarboxamide. 1-(5'-Phosphoribosyl)-5-amino-4-(N-succinocarboxamide)-imidazole <=> Fumarate + 1-(5'-Phosphoribosyl)-5-amino-4-imidazolecarboxamide (R04559, EC 4.3.2.2). Catalysed by adenylosuccinate lyase: purB.
(10) 1-(5'-Phosphoribosyl)-5-amino-4-imidazolecarboxamide <=> 1-(5'-Phosphoribosyl)-5-formamido-4-imidazolecarboxamide. 10-Formyltetrahydrofolate + 1-(5'-Phosphoribosyl)-5-amino-4-imidazolecarboxamide <=> Tetrahydrofolate + 1-(5'-Phosphoribosyl)-5-formamido-4-imidazolecarboxamide (R04560, EC 2.1.2.3). Catalysed by phosphoribosylaminoimidazolecarboxamide formyltransferase / IMP cyclohydrolase: purH (WCX18_10045).
(11) 1-(5'-Phosphoribosyl)-5-formamido-4-imidazolecarboxamide <=> IMP. IMP + H2O <=> 1-(5'-Phosphoribosyl)-5-formamido-4-imidazolecarboxamide (R01127, EC 3.5.4.10). Catalysed by phosphoribosylaminoimidazolecarboxamide formyltransferase / IMP cyclohydrolase: purH.

Reaction sequence 23 (genes listed for only part of it):
(1) UDP-N-acetyl-alpha-D-glucosamine <=> UDP-3-O-(3-hydroxytetradecanoyl)-N-acetylglucosamine. Reaction R04567.
(2) UDP-3-O-(3-hydroxytetradecanoyl)-N-acetylglucosamine <=> UDP-3-O-(3-hydroxytetradecanoyl)-D-glucosamine. UDP-3-O-(3-hydroxytetradecanoyl)-N-acetylglucosamine + H2O <=> UDP-3-O-(3-hydroxytetradecanoyl)-D-glucosamine + Acetate (R04587, EC 3.5.1.108). Catalysed by UDP-3-O-[3-hydroxymyristoyl] N-acetylglucosamine deacetylase: lpxC (WCX18_09455).
(3) UDP-3-O-(3-hydroxytetradecanoyl)-D-glucosamine <=> UDP-2,3-bis(3-hydroxytetradecanoyl)glucosamine. UDP-3-O-(3-hydroxytetradecanoyl)-D-glucosamine + (3R)-3-Hydroxytetradecanoyl-[acyl-carrier protein] <=> UDP-2,3-bis(3-hydroxytetradecanoyl)glucosamine + Acyl-carrier protein (R04550, EC 2.3.1.191). Catalysed by UDP-3-O-[3-hydroxymyristoyl] glucosamine N-acyltransferase: lpxD (WCX18_04970), lpxD (WCX18_04975).
(4) UDP-2,3-bis(3-hydroxytetradecanoyl)glucosamine <=> Lipid X. UDP-2,3-bis(3-hydroxytetradecanoyl)glucosamine + H2O <=> UMP + Lipid X (R04549, EC 3.6.1.54). Catalysed by UDP-2,3-diacylglucosamine hydrolase: WCX18_10480.
(5) UDP-2,3-bis(3-hydroxytetradecanoyl)glucosamine + Lipid X <=> Lipid A disaccharide. UDP-2,3-bis(3-hydroxytetradecanoyl)glucosamine + Lipid X <=> UDP + Lipid A disaccharide (R04606, EC 2.4.1.182). Catalysed by lipid-A-disaccharide synthase: lpxB (WCX18_07010).
(6) Lipid A disaccharide <=> 2,3,2'3'-Tetrakis(3-hydroxytetradecanoyl)-D-glucosaminyl-1,6-beta-D-glucosamine 1,4'-bisphosphate. Reaction R04657.
(7) 2,3,2'3'-Tetrakis(3-hydroxytetradecanoyl)-D-glucosaminyl-1,6-beta-D-glucosamine 1,4'-bisphosphate <=> 3-Deoxy-D-manno-octulosonyl-lipid IV(A). 2,3,2'3'-Tetrakis(3-hydroxytetradecanoyl)-D-glucosaminyl-1,6-beta-D-glucosamine 1,4'-bisphosphate + CMP-3-deoxy-D-manno-octulosonate <=> 3-Deoxy-D-manno-octulosonyl-lipid IV(A) + CMP (R04658, EC 2.4.99.12). Catalysed by 3-deoxy-D-manno-octulosonic-acid transferase: waaA (WCX18_02475).
(8) 3-Deoxy-D-manno-octulosonyl-lipid IV(A) <=> KDO2-lipid IVA. 3-Deoxy-D-manno-octulosonyl-lipid IV(A) + CMP-3-deoxy-D-manno-octulosonate <=> KDO2-lipid IVA + CMP (R05074, EC 2.4.99.13). Catalysed by 3-deoxy-D-manno-octulosonic-acid transferase: waaA.
(9) KDO2-lipid IVA <=> Lauroyl-KDO2-lipid IV(A). Dodecanoyl-[acyl-carrier protein] + KDO2-lipid IVA <=> Lauroyl-KDO2-lipid IV(A) + Acyl-carrier protein (R05146, EC 2.3.1.241). Catalysed by Kdo2-lipid IVA lauroyltransferase/acyltransferase: WCX18_10000.
(10) Lauroyl-KDO2-lipid IV(A) <=> KDO2-lipid A. Reaction R05075.

Reaction sequence 24 (genes listed for only part of it):
(1) L-Glutamyl-tRNA(Glu) <=> (S)-4-Amino-5-oxopentanoate. Reaction R04109 (hemA), as in step 2 of reaction sequence 3.
(2) (S)-4-Amino-5-oxopentanoate <=> 5-Aminolevulinate. Reaction R02272 (hemL), as in step 3 of reaction sequence 3.
(3) 5-Aminolevulinate <=> Porphobilinogen. Reaction R00036 (hemB), as in step 4 of reaction sequence 3.
(4) Porphobilinogen <=> Hydroxymethylbilane. Reaction R00084 (hemC), as in step 5 of reaction sequence 3.
(5) Hydroxymethylbilane <=> Uroporphyrinogen III. Reaction R03165.
(6) Uroporphyrinogen III <=> Precorrin 2. 2 S-Adenosyl-L-methionine + Uroporphyrinogen III <=> 2 S-Adenosyl-L-homocysteine + Precorrin 2 (R03194, EC 2.1.1.107). Catalysed by uroporphyrin-III C-methyltransferase / precorrin-2 dehydrogenase / sirohydrochlorin ferrochelatase: cobA (WCX18_03565), cobA (WCX18_12710).
(7) Precorrin 2 <=> Sirohydrochlorin. Precorrin 2 + NAD+ <=> Sirohydrochlorin + NADH + H+ (R03947, EC 1.3.1.76). Catalysed by uroporphyrin-III C-methyltransferase / precorrin-2 dehydrogenase / sirohydrochlorin ferrochelatase: cobA.
(8) Sirohydrochlorin <=> Siroheme. Siroheme + 2 H+ <=> Fe2+ + Sirohydrochlorin (R02864, EC 4.99.1.4). Catalysed by uroporphyrin-III C-methyltransferase / precorrin-2 dehydrogenase / sirohydrochlorin ferrochelatase: cobA.

Reaction sequence 25 (genes listed for only part of it):
(1) ADP <=> dADP. Reaction R02017.
(2) dADP <=> dATP. ATP + dADP <=> ADP + dATP (R01137, EC 2.7.4.6). Catalysed by nucleoside-diphosphate kinase: ndk.
(3) New starting compound: GDP <=> dGDP. Reaction R02019.
(4) dGDP <=> dGTP. ATP + dGDP <=> ADP + dGTP (R01857, EC 2.7.4.6). Catalysed by nucleoside-diphosphate kinase: ndk.
(5) New starting compound: CDP <=> dCDP. Reaction R02024.
(6) dCDP <=> dCTP. ATP + dCDP <=> ADP + dCTP (R02326, EC 2.7.4.6). Catalysed by nucleoside-diphosphate kinase: ndk.
(7) New starting compound: UDP <=> dUDP. Reaction R02018.
(8) dUDP <=> dUTP. ATP + dUDP <=> ADP + dUTP (R02331, EC 2.7.4.6). Catalysed by nucleoside-diphosphate kinase: ndk.

Reaction sequence 26 (genes listed for only part of it):
(1) Ammonia <=> L-Glutamine. ATP + L-Glutamate + Ammonia <=> ADP + Orthophosphate + L-Glutamine (R00253, EC 6.3.1.2). Catalysed by glutamine synthetase: glnA (WCX18_02130).
(2) L-Glutamine <=> Carbamoyl phosphate. 2 ATP + L-Glutamine + HCO3- + H2O <=> 2 ADP + Orthophosphate + L-Glutamate + Carbamoyl phosphate (R00575, EC 6.3.5.5). Catalysed by carbamoyl-phosphate synthase large subunit: carB (WCX18_09330); carbamoyl-phosphate synthase small subunit: carA (WCX18_00995).
(3) Carbamoyl phosphate <=> L-Citrulline. Carbamoyl phosphate + L-Ornithine <=> Orthophosphate + L-Citrulline (R01398, EC 2.1.3.3). Catalysed by ornithine carbamoyltransferase: argF (WCX18_03110).
(4) L-Citrulline <=> N-(L-Arginino)succinate. Reaction R01954.
(5) N-(L-Arginino)succinate <=> L-Arginine. N-(L-Arginino)succinate <=> Fumarate + L-Arginine (R01086, EC 4.3.2.1). Catalysed by argininosuccinate lyase: argH (WCX18_04625).
(6) L-Arginine <=> CO2 + Ammonia. Reaction R13308.

Reaction sequence 27 (genes listed for only part of it):
(1) L-Valine <=> 3-Methyl-2-oxobutanoic acid. Reaction R01214.
(2) 3-Methyl-2-oxobutanoic acid <=> 2-Dehydropantoate. 5,10-Methylenetetrahydrofolate + 3-Methyl-2-oxobutanoic acid + H2O <=> Tetrahydrofolate + 2-Dehydropantoate (R01226, EC 2.1.2.11). Catalysed by 3-methyl-2-oxobutanoate hydroxymethyltransferase: panB (WCX18_10410).
(3) 2-Dehydropantoate <=> (R)-Pantoate. Reaction R02472.
(4) New starting compound: L-Aspartate <=> beta-Alanine. L-Aspartate <=> beta-Alanine + CO2 (R00489, EC 4.1.1.11). Catalysed by aspartate 1-decarboxylase: panD (WCX18_11865).
(5) (R)-Pantoate + beta-Alanine <=> Pantothenate. ATP + (R)-Pantoate + beta-Alanine <=> AMP + Diphosphate + Pantothenate (R02473, EC 6.3.2.1). Catalysed by pantoate--beta-alanine ligase: panC (WCX18_02045).

Reaction sequence 28 (genes listed for only part of it):
(1) 3-Phospho-D-glycerate <=> 3-Phosphonooxypyruvate. 3-Phospho-D-glycerate + NAD+ <=> 3-Phosphonooxypyruvate + NADH + H+ (R01513, EC 1.1.1.95). Catalysed by D-3-phosphoglycerate dehydrogenase / 2-oxoglutarate reductase: serA (WCX18_04665).
(2) 3-Phosphonooxypyruvate <=> O-Phospho-L-serine. Reaction R04173.
(3) O-Phospho-L-serine <=> L-Serine. O-Phospho-L-serine + H2O <=> L-Serine + Orthophosphate (R00582, EC 3.1.3.3). Catalysed by phosphoserine phosphatase: serB (WCX18_03230).

Reaction sequence 29 (genes listed for only part of it):
(1) IMP <=> Xanthosine 5'-phosphate. Reaction R01130.
(2) Xanthosine 5'-phosphate <=> GMP. Reaction R01230 or R01231.
(3) GMP <=> GDP. ATP + GMP <=> ADP + GDP (R00332, EC 2.7.4.8). Catalysed by guanylate kinase: gmk (WCX18_11645).
(4) GDP <=> GTP. ATP + GDP <=> ADP + GTP (R00330, EC 2.7.4.6). Catalysed by nucleoside-diphosphate kinase: ndk.

Reaction sequence 30:
(1) Starch <=> D-Glucose 1-phosphate. Starch + Orthophosphate <=> Amylose + D-Glucose 1-phosphate (R02111, EC 2.4.1.1). Catalysed by glycogen phosphorylase: glgP (WCX18_06775); 4-alpha-glucanotransferase: malQ (WCX18_02510).
(2) D-Glucose 1-phosphate <=> D-Glucose 6-phosphate (R08639, EC 5.4.2.2). Catalysed by phosphoglucomutase: pgm; phosphomannomutase / phosphoglucomutase: WCX18_11420.

Reaction sequence 31 (genes listed for only part of it):
(1) Sedoheptulose 7-phosphate <=> D-glycero-alpha-D-manno-Heptose 7-phosphate (R09769, EC 5.3.1.28). Catalysed by D-sedoheptulose 7-phosphate isomerase: gmhA.
(2) D-glycero-alpha-D-manno-Heptose 7-phosphate <=> D-glycero-alpha-D-manno-Heptose 1,7-bisphosphate. Reaction R09770.
(3) D-glycero-alpha-D-manno-Heptose 1,7-bisphosphate <=> D-glycero-alpha-D-manno-Heptose 1-phosphate. D-glycero-alpha-D-manno-Heptose 1,7-bisphosphate + H2O <=> D-glycero-alpha-D-manno-Heptose 1-phosphate + Orthophosphate (R09771, EC 3.1.3.83). Catalysed by D-glycero-D-manno-heptose 1,7-bisphosphate phosphatase: gmhB.
(4) D-glycero-alpha-D-manno-Heptose 1-phosphate <=> GDP-D-glycero-alpha-D-manno-heptose. Reaction R09772.

Reaction sequence 32 (genes listed for only part of it):
(1) UDP-N-acetyl-alpha-D-glucosamine <=> UDP-N-acetyl-2-amino-2-deoxy-D-glucuronate. UDP-N-acetyl-alpha-D-glucosamine + 2 NAD+ + H2O <=> UDP-N-acetyl-2-amino-2-deoxy-D-glucuronate + 2 NADH + 2 H+ (R00421, EC 1.1.1.136). Catalysed by UDP-N-acetyl-D-glucosamine/UDP-N-acetyl-D-galactosamine dehydrogenase: tviB (WCX18_11580).
(2) UDP-N-acetyl-2-amino-2-deoxy-D-glucuronate <=> UDP-N-acetyl-D-galactosaminuronic acid. Reaction R08706.
(3) From the substrate of step 1: UDP-N-acetyl-alpha-D-glucosamine <=> UDP-N-acetyl-D-galactosamine. Reaction R00418.
(4) UDP-N-acetyl-D-galactosamine <=> UDP-N-acetyl-D-galactosaminuronic acid. UDP-N-acetyl-D-galactosamine + 2 NAD+ + H2O <=> UDP-N-acetyl-D-galactosaminuronic acid + 2 NADH + 2 H+ (R06894, EC 1.1.1.-). Catalysed by UDP-N-acetyl-D-glucosamine/UDP-N-acetyl-D-galactosamine dehydrogenase: tviB.

Reaction sequence 33 (genes listed for only part of it):
(1) UDP-N-acetyl-alpha-D-glucosamine <=> UDP-2-acetamido-4-dehydro-2,6-dideoxyglucose. UDP-N-acetyl-alpha-D-glucosamine <=> UDP-2-acetamido-4-dehydro-2,6-dideoxyglucose + H2O (R10266, EC 4.2.1.135). Catalysed by UDP-N-acetylglucosamine 4,6-dehydratase: WCX18_12225.
(2) UDP-2-acetamido-4-dehydro-2,6-dideoxyglucose <=> UDP-2-acetamido-4-amino-2,4,6-trideoxy-alpha-D-glucose. UDP-2-acetamido-4-amino-2,4,6-trideoxy-alpha-D-glucose + 2-Oxoglutarate <=> UDP-2-acetamido-4-dehydro-2,6-dideoxyglucose + L-Glutamate (R04529, EC 2.6.1.34). Catalysed by UDP-N-acetylbacillosamine transaminase: WCX18_12230.
(3) UDP-2-acetamido-4-amino-2,4,6-trideoxy-alpha-D-glucose <=> UDP-N,N'-diacetylbacillosamine. Reaction R10099.

Further reactions:
- Acetyl-CoA <=> Malonyl-CoA. ATP + Acetyl-CoA + HCO3- <=> ADP + Orthophosphate + Malonyl-CoA (R00742, EC 6.4.1.2). Catalysed by acetyl-CoA carboxylase carboxyl transferase subunit beta: accD (WCX18_05465); acetyl-CoA carboxylase biotin carboxyl carrier protein: accB (WCX18_12330).
- 3-Oxopropanoate <=> 3-Hydroxypropanoate. 3-Hydroxypropanoate + NADP+ <=> 3-Oxopropanoate + NADPH + H+ (R09289, EC 1.1.1.-). Catalysed by 3-hydroxy acid dehydrogenase / malonic semialdehyde reductase: WCX18_08135.
- 2-Oxoglutarate + Acetyl-CoA <=> (R)-2-Hydroxybutane-1,2,4-tricarboxylate. Acetyl-CoA + H2O + 2-Oxoglutarate <=> (R)-2-Hydroxybutane-1,2,4-tricarboxylate + CoA (R00271, EC 2.3.3.14). Catalysed by homocitrate synthase NifV: nifV (WCX18_08060).
- 2-Oxoglutarate <=> L-Glutamate. L-Glutamate + NADP+ + H2O <=> 2-Oxoglutarate + Ammonia + NADPH + H+ (R00248, EC 1.4.1.13). Catalysed by glutamate synthase (NADPH) large chain: gltB (WCX18_05455).
- D-Erythrose 4-phosphate + Glycerone phosphate <=> Sedoheptulose 1,7-bisphosphate. Sedoheptulose 1,7-bisphosphate <=> Glycerone phosphate + D-Erythrose 4-phosphate (R01829, EC 4.1.2.13). Catalysed by fructose-bisphosphate aldolase, class II: fbaA.
- 7,8-Dihydroneopterin 3'-triphosphate <=> 7,8-Dihydroneopterin. 7,8-Dihydroneopterin 3'-triphosphate + 3 H2O <=> 7,8-Dihydroneopterin + 3 Orthophosphate (R04620, EC 3.1.3.1). Catalysed by alkaline phosphatase D: WCX18_10185.
- 6-(Hydroxymethyl)-7,8-dihydropterin <=> 6-Hydroxymethyl-7,8-dihydropterin diphosphate. ATP + 6-(Hydroxymethyl)-7,8-dihydropterin <=> AMP + 6-Hydroxymethyl-7,8-dihydropterin diphosphate (R03503, EC 2.7.6.3). Catalysed by 2-amino-4-hydroxy-6-hydroxymethyldihydropteridine diphosphokinase: folK (WCX18_05040).
- 6-(Hydroxymethyl)-7,8-dihydropterin <=> Dihydropteroate. 6-(Hydroxymethyl)-7,8-dihydropterin + 4-Aminobenzoate <=> Dihydropteroate + H2O (R03066, EC 2.5.1.15). Catalysed by dihydropteroate synthase: folP (WCX18_08305).
- 6-Hydroxymethyl-7,8-dihydropterin diphosphate <=> Dihydropteroate. 6-Hydroxymethyl-7,8-dihydropterin diphosphate + 4-Aminobenzoate <=> Diphosphate + Dihydropteroate (R03067, EC 2.5.1.15). Catalysed by dihydropteroate synthase: folP.
- L-Methionine <=> S-Adenosyl-L-methionine. Orthophosphate + Diphosphate + S-Adenosyl-L-methionine <=> ATP + L-Methionine + H2O (R00177, EC 2.5.1.6). Catalysed by S-adenosylmethionine synthetase: metK (WCX18_03180).
- Phosphoenolpyruvate <=> Pyruvate. ATP + Pyruvate <=> ADP + Phosphoenolpyruvate (R00200, EC 2.7.1.40). Catalysed by pyruvate kinase: WCX18_08850.
- beta-D-Glucose 6-phosphate <=> D-Glucono-1,5-lactone 6-phosphate. beta-D-Glucose 6-phosphate + NAD+ <=> D-Glucono-1,5-lactone 6-phosphate + NADH + H+ (R10907, EC 1.1.1.363). Catalysed by glucose-6-phosphate 1-dehydrogenase: zwf.
- Enoylglutaryl-[acp] methyl ester <=> Glutaryl-[acp] methyl ester. Enoylglutaryl-[acp] methyl ester + NADPH + H+ <=> Glutaryl-[acp] methyl ester + NADP+ (R10118, EC 1.3.1.10). Catalysed by enoyl-[acyl-carrier protein] reductase I: fabI.
- Enoylpimeloyl-[acp] methyl ester <=> Pimeloyl-[acyl-carrier protein] methyl ester. Enoylpimeloyl-[acp] methyl ester + NADPH + H+ <=> Pimeloyl-[acyl-carrier protein] methyl ester + NADP+ (R10122, EC 1.3.1.10). Catalysed by enoyl-[acyl-carrier protein] reductase I: fabI.
- GTP <=> 2,5-Diamino-6-(5-phospho-D-ribosylamino)pyrimidin-4(3H)-one. GTP + 4 H2O <=> Formate + 2,5-Diamino-6-(5-phospho-D-ribosylamino)pyrimidin-4(3H)-one + 2 Orthophosphate (R00425, EC 3.5.4.25). Catalysed by GTP cyclohydrolase II: ribA (WCX18_03100).
- 2,5-Diamino-6-(5-phospho-D-ribosylamino)pyrimidin-4(3H)-one <=> 5-Amino-6-(5'-phosphoribosylamino)uracil. 2,5-Diamino-6-(5-phospho-D-ribosylamino)pyrimidin-4(3H)-one + H2O <=> 5-Amino-6-(5'-phosphoribosylamino)uracil + Ammonia (R03459, EC 3.5.4.26). Catalysed by diaminohydroxyphosphoribosylaminopyrimidine deaminase / 5-amino-6-(5-phosphoribosylamino)uracil reductase: ribD (WCX18_09420).
- 5-Amino-6-(5'-phosphoribosylamino)uracil <=> 5-Amino-6-(5'-phospho-D-ribitylamino)uracil. 5-Amino-6-(5'-phospho-D-ribitylamino)uracil + NADP+ <=> 5-Amino-6-(5'-phosphoribosylamino)uracil + NADPH + H+ (R03458, EC 1.1.1.193). Catalysed by diaminohydroxyphosphoribosylaminopyrimidine deaminase / 5-amino-6-(5-phosphoribosylamino)uracil reductase: ribD.
- 5-Amino-6-(1-D-ribitylamino)uracil + L-3,4-Dihydroxybutan-2-one 4-phosphate <=> 6,7-Dimethyl-8-(D-ribityl)lumazine. 5-Amino-6-(1-D-ribitylamino)uracil + L-3,4-Dihydroxybutan-2-one 4-phosphate <=> 6,7-Dimethyl-8-(D-ribityl)lumazine + 2 H2O + Orthophosphate (R04457, EC 2.5.1.78). Catalysed by 6,7-dimethyl-8-ribityllumazine synthase: ribE (WCX18_10330).
- 6,7-Dimethyl-8-(D-ribityl)lumazine <=> Riboflavin. 2 6,7-Dimethyl-8-(D-ribityl)lumazine <=> Riboflavin + 5-Amino-6-(1-D-ribitylamino)uracil (R00066, EC 2.5.1.9). Catalysed by riboflavin synthase: ribE (WCX18_00840).
- Aminoimidazole ribotide <=> 4-Amino-2-methyl-5-(phosphooxymethyl)pyrimidine. Aminoimidazole ribotide + S-Adenosyl-L-methionine <=> 4-Amino-2-methyl-5-(phosphooxymethyl)pyrimidine + 5'-Deoxyadenosine + L-Methionine + Formate + CO (R03472, EC 4.1.99.17). Catalysed by phosphomethylpyrimidine synthase: thiC (WCX18_09745).
- 4-Hydroxybenzoate + all-trans-Polyprenyl diphosphate <=> 4-Hydroxy-3-polyprenylbenzoate. all-trans-Polyprenyl diphosphate + 4-Hydroxybenzoate <=> 4-Hydroxy-3-polyprenylbenzoate + Diphosphate (R05000, EC 2.5.1.39). Catalysed by 4-hydroxybenzoate polyprenyltransferase: mqnP (WCX18_11245).
- L-Homoserine <=> O-Phospho-L-homoserine. ATP + L-Homoserine <=> ADP + O-Phospho-L-homoserine (R01771, EC 2.7.1.39). Catalysed by homoserine kinase: thrB (WCX18_09445).
- L-Cystathionine <=> L-Homocysteine. L-Cystathionine + H2O <=> L-Homocysteine + Ammonia + Pyruvate (R01286, EC 4.4.1.13). Catalysed by cysteine-S-conjugate beta-lyase: WCX18_10455.
- L-Homocysteine <=> L-Methionine. 5-Methyltetrahydrofolate + L-Homocysteine <=> Tetrahydrofolate + L-Methionine (R00946, EC 2.1.1.13). Catalysed by 5-methyltetrahydrofolate--homocysteine methyltransferase: metH (WCX18_00980).
- L-Homocysteine <=> L-Methionine. 5-Methyltetrahydropteroyltri-L-glutamate + L-Homocysteine <=> Tetrahydropteroyltri-L-glutamate + L-Methionine (R04405, EC 2.1.1.14). Catalysed by 5-methyltetrahydropteroyltriglutamate--homocysteine methyltransferase: metE (WCX18_07075).
- Coproporphyrin III <=> Fe-coproporphyrin III. Fe-coproporphyrin III + 2 H+ <=> Coproporphyrin III + Fe2+ (R11329, EC 4.99.1.9). Catalysed by protoporphyrin/coproporphyrin ferrochelatase: hemH.
- (Z)-But-2-ene-1,2,3-tricarboxylate <=> (2S,3R)-3-Hydroxybutane-1,2,3-tricarboxylate. (2S,3R)-3-Hydroxybutane-1,2,3-tricarboxylate <=> (Z)-But-2-ene-1,2,3-tricarboxylate + H2O (R04425, EC 4.2.1.99). Catalysed by aconitate hydratase 2 / 2-methylisocitrate dehydratase: acnB.
- D-Mannose 6-phosphate <=> D-Mannose 1-phosphate (R01818, EC 5.4.2.8). Catalysed by phosphomannomutase / phosphoglucomutase: WCX18_11420.
- D-Glyceraldehyde 3-phosphate + Pyruvate <=> 1-Deoxy-D-xylulose 5-phosphate. Pyruvate + D-Glyceraldehyde 3-phosphate <=> 1-Deoxy-D-xylulose 5-phosphate + CO2 (R05636, EC 2.2.1.7). Catalysed by 1-deoxy-D-xylulose-5-phosphate synthase: dxs (WCX18_10640).
- 1-Deoxy-D-xylulose 5-phosphate <=> 2-C-Methyl-D-erythritol 4-phosphate. 2-C-Methyl-D-erythritol 4-phosphate + NADP+ <=> 1-Deoxy-D-xylulose 5-phosphate + NADPH + H+ (R05688, EC 1.1.1.267). Catalysed by 1-deoxy-D-xylulose-5-phosphate reductoisomerase: dxr (WCX18_00920).
- 2-C-Methyl-D-erythritol 2,4-cyclodiphosphate <=> 1-Hydroxy-2-methyl-2-butenyl 4-diphosphate. 2-C-Methyl-D-erythritol 2,4-cyclodiphosphate + 2 Reduced ferredoxin <=> 1-Hydroxy-2-methyl-2-butenyl 4-diphosphate + H2O + 2 Oxidized ferredoxin (R08689, EC 1.17.7.1). Catalysed by (E)-4-hydroxy-3-methylbut-2-enyl-diphosphate synthase: ispG (WCX18_03025).
- 2-C-Methyl-D-erythritol 2,4-cyclodiphosphate <=> 1-Hydroxy-2-methyl-2-butenyl 4-diphosphate. 1-Hydroxy-2-methyl-2-butenyl 4-diphosphate + H2O + Oxidized flavodoxin <=> 2-C-Methyl-D-erythritol 2,4-cyclodiphosphate + Reduced flavodoxin (R10859, EC 1.17.7.3). Catalysed by (E)-4-hydroxy-3-methylbut-2-enyl-diphosphate synthase: ispG.
- N-Acetyl-L-glutamate <=> N-Acetyl-L-glutamate 5-phosphate. ATP + N-Acetyl-L-glutamate <=> ADP + N-Acetyl-L-glutamate 5-phosphate (R02649, EC 2.7.2.8). Catalysed by acetylglutamate kinase: argB (WCX18_07175).
- N-Acetyl-L-glutamate 5-phosphate <=> N-Acetyl-L-glutamate 5-semialdehyde. N-Acetyl-L-glutamate 5-semialdehyde + Orthophosphate + NADP+ <=> N-Acetyl-L-glutamate 5-phosphate + NADPH + H+ (R03443, EC 1.2.1.38). Catalysed by N-acetyl-gamma-glutamyl-phosphate reductase: argC (WCX18_10485).
- Anthraniloyl-CoA <=> 2-Methylquinolin-4-ol. Anthraniloyl-CoA + 2 Malonyl-CoA <=> 2-Methylquinolin-4-ol + 3 CO2 + 3 CoA (R12049, EC 2.3.1.-). Catalysed by acyl carrier protein: acpP (WCX18_02205).
- Indoleglycerol phosphate <=> Indole. Indoleglycerol phosphate <=> Indole + D-Glyceraldehyde 3-phosphate (R02340, EC 4.2.1.20). Catalysed by tryptophan synthase alpha chain: trpA (WCX18_10405).
- Pantetheine 4'-phosphate <=> Dephospho-CoA. ATP + Pantetheine 4'-phosphate <=> Diphosphate + Dephospho-CoA (R03035, EC 2.7.7.3). Catalysed by pantetheine-phosphate adenylyltransferase: coaD (WCX18_05010).
- Nitrogen <=> Ammonia. 16 ATP + Nitrogen + 8 Reduced ferredoxin + 8 H+ + 16 H2O <=> 16 Orthophosphate + 16 ADP + 8 Oxidized ferredoxin + 2 Ammonia + Hydrogen (R05185, EC 1.18.6.1). Catalysed by nitrogenase molybdenum-iron protein alpha chain: nifD (WCX18_08020); nitrogenase iron protein NifH: nifH (WCX18_08030).
- 7-Carboxy-7-carbaguanine <=> 7-Cyano-7-carbaguanine. 2 ATP + Ammonia + 7-Carboxy-7-carbaguanine <=> 2 AMP + 2 Diphosphate + 7-Cyano-7-carbaguanine (R09978, EC 6.3.4.20). Catalysed by 7-cyano-7-deazaguanine synthase: queC (WCX18_06425).
- 7-Cyano-7-carbaguanine <=> 7-Aminomethyl-7-carbaguanine. 7-Aminomethyl-7-carbaguanine + 2 NADP+ <=> 7-Cyano-7-carbaguanine + 2 NADPH + 2 H+ (R07605, EC 1.7.1.13). Catalysed by 7-cyano-7-deazaguanine reductase: queF (WCX18_00025).
- Acetyl phosphate <=> Acetyl-CoA. Acetyl-CoA + Orthophosphate <=> CoA + Acetyl phosphate (R00230, EC 2.3.1.8). Catalysed by phosphate acetyltransferase: pta (WCX18_00665).
- Acetate <=> Acetyl-CoA. ATP + Acetate + CoA <=> AMP + Diphosphate + Acetyl-CoA (R00235, EC 6.2.1.1). Catalysed by acetyl-CoA synthetase: acs (WCX18_09220).
- 10-Formyltetrahydrofolate <=> 5,10-Methenyltetrahydrofolate. 5,10-Methenyltetrahydrofolate + H2O <=> 10-Formyltetrahydrofolate + H+ (R01655, EC 3.5.4.9). Catalysed by methylenetetrahydrofolate dehydrogenase (NADP+) / methenyltetrahydrofolate cyclohydrolase: folD (WCX18_06160).
- 5,10-Methenyltetrahydrofolate <=> 5,10-Methylenetetrahydrofolate. 5,10-Methylenetetrahydrofolate + NADP+ <=> 5,10-Methenyltetrahydrofolate + NADPH (R01220, EC 1.5.1.5). Catalysed by methylenetetrahydrofolate dehydrogenase (NADP+) / methenyltetrahydrofolate cyclohydrolase: folD.
- O-Phospho-4-hydroxy-L-threonine <=> 2-Amino-3-oxo-4-phosphonooxybutyrate. O-Phospho-4-hydroxy-L-threonine + NAD+ <=> 2-Amino-3-oxo-4-phosphonooxybutyrate + NADH + H+ (R05681, EC 1.1.1.262). Catalysed by 4-hydroxythreonine-4-phosphate dehydrogenase: pdxA (WCX18_05900).
- 2-Amino-3-oxo-4-phosphonooxybutyrate <=> 3-Amino-2-oxopropyl phosphate. 2-Amino-3-oxo-4-phosphonooxybutyrate <=> 3-Amino-2-oxopropyl phosphate + CO2 (R07406, EC 1.1.1.262). Catalysed by 4-hydroxythreonine-4-phosphate dehydrogenase: pdxA.
- IMP <=> Inosine. IMP + H2O <=> Inosine + Orthophosphate (R01126, EC 3.1.3.5). Catalysed by 5'/3'-nucleotidase: surE (WCX18_10515).
- AMP <=> Adenosine. AMP + H2O <=> Adenosine + Orthophosphate (R00183, EC 3.1.3.5). Catalysed by 5'/3'-nucleotidase: surE.
- Orotate + 5-Phospho-alpha-D-ribose 1-diphosphate <=> Orotidine 5'-phosphate. Orotidine 5'-phosphate + Diphosphate <=> Orotate + 5-Phospho-alpha-D-ribose 1-diphosphate (R01870, EC 2.4.2.10). Catalysed by orotate phosphoribosyltransferase: pyrE (WCX18_12620).

The pathway described above: Metabolic pathways - Thiomicrolovo zhangzhouensis
KEGG pathway tzh01100
